# Pyruvate metabolism - Escherichia coli K-12 C3026
KEGG pathway ecoc00620
Organism: Escherichia coli K-12 C3026 (Prokaryotes > Bacteria > Enterobacteria > Escherichia)
Genes are placed on KEGG's reference pathway by orthology. The organism may not use every step.
Class: Metabolism > Carbohydrate metabolism

Pyruvate oxidation, pyruvate => acetyl-CoA (module M00307, complete in this genome)
(1) Pyruvate + Thiamin diphosphate => 2-(alpha-Hydroxyethyl)thiamine diphosphate. Pyruvate + Thiamin diphosphate <=> 2-(alpha-Hydroxyethyl)thiamine diphosphate + CO2 (R00014, EC 1.2.4.1). Catalysed by pyruvate dehydrogenase E1 component: aceE (C3026_00475).
(2) 2-(alpha-Hydroxyethyl)thiamine diphosphate + Enzyme N6-(lipoyl)lysine <=> [Dihydrolipoyllysine-residue acetyltransferase] S-acetyldihydrolipoyllysine + Thiamin diphosphate (R03270, EC 1.2.4.1). Catalysed by pyruvate dehydrogenase E1 component: aceE.
(3) [Dihydrolipoyllysine-residue acetyltransferase] S-acetyldihydrolipoyllysine <=> Acetyl-CoA + Enzyme N6-(dihydrolipoyl)lysine. Acetyl-CoA + Enzyme N6-(dihydrolipoyl)lysine <=> CoA + [Dihydrolipoyllysine-residue acetyltransferase] S-acetyldihydrolipoyllysine (R02569, EC 2.3.1.12). Catalysed by pyruvate dehydrogenase E2 component (dihydrolipoyllysine-residue acetyltransferase): aceF (C3026_00480).
* Alternative to steps 1-3: Pyruvate => Acetyl-CoA. Pyruvate + CoA + NAD+ <=> Acetyl-CoA + CO2 + NADH + H+ (R00209, EC 1.2.1.104). Catalysed by pyruvate dehydrogenase E1 component: aceE; dihydrolipoyl dehydrogenase: C3026_00485; pyruvate dehydrogenase E2 component (dihydrolipoyllysine-residue acetyltransferase): aceF. Alternatively: 2 Reduced ferredoxin + Acetyl-CoA + CO2 + 2 H+ <=> 2 Oxidized ferredoxin + Pyruvate + CoA (R01196, EC 1.2.7.1). Catalysed by pyruvate-ferredoxin/flavodoxin oxidoreductase: C3026_08050. Alternatively: Pyruvate + CoA + Oxidized flavodoxin <=> Acetyl-CoA + CO2 + Reduced flavodoxin (R10866, EC 1.2.8.1). Catalysed by pyruvate-ferredoxin/flavodoxin oxidoreductase: C3026_08050.
(4) Enzyme N6-(dihydrolipoyl)lysine <=> Enzyme N6-(lipoyl)lysine. Enzyme N6-(dihydrolipoyl)lysine + NAD+ <=> Enzyme N6-(lipoyl)lysine + NADH + H+ (R07618, EC 1.8.1.4). Catalysed by dihydrolipoyl dehydrogenase: C3026_00485.

Phosphate acetyltransferase-acetate kinase pathway, acetyl-CoA => acetate (module M00579, complete in this genome)
(1) Acetyl-CoA <=> Acetyl phosphate. Acetyl-CoA + Orthophosphate <=> CoA + Acetyl phosphate (R00230, EC 2.3.1.8). Catalysed by phosphotransacetylase: C3026_13640; phosphate acetyltransferase: C3026_12815.
(2) Acetyl phosphate <=> Acetate. ATP + Acetate <=> ADP + Acetyl phosphate (R00315, EC 2.7.2.1). Catalysed by acetate kinase: C3026_12810.

CAM (Crassulacean acid metabolism), dark (module M00168, complete in this genome)
(1) Phosphoenolpyruvate + CO2 => Oxaloacetate. Orthophosphate + Oxaloacetate <=> H2O + Phosphoenolpyruvate + CO2 (R00345, EC 4.1.1.31). Catalysed by phosphoenolpyruvate carboxylase: C3026_21375.
(2) Oxaloacetate <=> (S)-Malate. (S)-Malate + NAD+ <=> Oxaloacetate + NADH + H+ (R00342, EC 1.1.1.37). Catalysed by malate dehydrogenase: C3026_17605.

Further reactions
* (S)-Malate <=> Pyruvate + CO2. (S)-Malate + NADP+ <=> Pyruvate + CO2 + NADPH + H+ (R00216, EC 1.1.1.40). Catalysed by malate dehydrogenase (oxaloacetate-decarboxylating)(NADP+): C3026_13665.
* Pyruvate <=> Phosphoenolpyruvate. ATP + Pyruvate + H2O <=> AMP + Phosphoenolpyruvate + Orthophosphate (R00199, EC 2.7.9.2). Catalysed by pyruvate, water dikinase: C3026_09745.
* Phosphoenolpyruvate => Pyruvate. ATP + Pyruvate <=> ADP + Phosphoenolpyruvate (R00200, EC 2.7.1.40). Catalysed by pyruvate kinase: C3026_09605, C3026_10565.
* Acetyl phosphate => Acetate. Acetyl phosphate + H2O <=> Acetate + Orthophosphate (R00317, EC 3.6.1.7). Catalysed by acylphosphatase: C3026_05915.
* Acetyl-CoA + Formate <=> Pyruvate. Acetyl-CoA + Formate <=> CoA + Pyruvate (R00212, EC 2.3.1.54). Catalysed by formate C-acetyltransferase: C3026_05575, C3026_16985.
* Acetyl-CoA => Acetoacetyl-CoA. 2 Acetyl-CoA <=> CoA + Acetoacetyl-CoA (R00238, EC 2.3.1.9). Catalysed by acetyl-CoA C-acetyltransferase: C3026_12430, C3026_15615.
* Acetyl-CoA => (S)-Malate. (S)-Malate + CoA <=> Acetyl-CoA + H2O + Glyoxylate (R00472, EC 2.3.3.9). Catalysed by malate synthase: C3026_16280, C3026_21685.
* (S)-Malate <=> Pyruvate. (S)-Malate + NAD+ <=> Pyruvate + CO2 + NADH + H+ (R00214, EC 1.1.1.38). Catalysed by malate dehydrogenase (oxaloacetate-decarboxylating): C3026_08575.
* Pyruvate => Acetate. Pyruvate + Ubiquinone + H2O <=> Acetate + Ubiquinol + CO2 (R03145, EC 1.2.5.1). Catalysed by pyruvate dehydrogenase (quinone): C3026_05415.
* Acetyl-CoA => Malonyl-CoA. ATP + Acetyl-CoA + HCO3- <=> ADP + Orthophosphate + Malonyl-CoA (R00742, EC 6.4.1.2). Catalysed by acetyl-CoA carboxylase, biotin carboxylase subunit: C3026_17715; acetyl-CoA carboxylase carboxyl transferase subunit alpha: C3026_00850; acetyl-CoA carboxylase carboxyl transferase subunit beta: C3026_12910.
* Pyruvate <=> (R)-Lactate. (R)-Lactate + Quinone <=> Pyruvate + Hydroquinone (R11591, EC 1.1.5.12). Catalysed by D-lactate dehydrogenase (quinone): C3026_11960.
* (R)-Lactate <=> Pyruvate. (R)-Lactate + NAD+ <=> Pyruvate + NADH + H+ (R00704, EC 1.1.1.28). Catalysed by D-lactate dehydrogenase (quinone): C3026_11960; D-lactate dehydrogenase: C3026_08065.
* Oxaloacetate <=> Phosphoenolpyruvate. ATP + Oxaloacetate <=> ADP + Phosphoenolpyruvate + CO2 (R00341, EC 4.1.1.49). Catalysed by phosphoenolpyruvate carboxykinase (ATP): C3026_18465.
* Phosphoenolpyruvate => Pyruvate. Nucleoside triphosphate + Pyruvate <=> NDP + Phosphoenolpyruvate (R02320, EC 2.7.1.40). Catalysed by pyruvate kinase: C3026_09605, C3026_10565.
* (S)-Malate <=> Fumarate. (S)-Malate <=> Fumarate + H2O (R01082, EC 4.2.1.2). Catalysed by fumarate hydratase D: C3026_09600; fumarate hydratase, class I: C3026_09275, C3026_22275; fumarate hydratase, class II: fumC (C3026_09270); fumarate hydratase E: C3026_16045.
* Fumarate => Succinate. Quinone + Succinate <=> Hydroquinone + Fumarate (R02164, EC 1.3.5.1). Catalysed by succinate dehydrogenase flavoprotein subunit: C3026_22455; succinate dehydrogenase iron-sulfur subunit: C3026_22450; succinate dehydrogenase subunit C: C3026_22445; succinate dehydrogenase subunit D: C3026_22440.
* (S)-Malate <=> Oxaloacetate. (S)-Malate + FAD <=> Oxaloacetate + FADH2 (R01257, EC 1.1.5.4). Catalysed by malate dehydrogenase (quinone): C3026_12350.
* (S)-Lactate => Pyruvate. (S)-Lactate + 2 Ferricytochrome c <=> Pyruvate + 2 Ferrocytochrome c + 2 H+ (R00196, EC 1.1.2.3). Catalysed by L-lactate dehydrogenase (cytochrome): lldD (C3026_19550).
* Ethanol <=> Acetaldehyde. Ethanol + NADP+ <=> Acetaldehyde + NADPH + H+ (R00746, EC 1.1.1.2). Catalysed by alcohol/geraniol dehydrogenase (NADP+): C3026_23025; alcohol dehydrogenase (NADP+): C3026_01595, C3026_24765.
* Acetaldehyde <=> Acetyl-CoA. Acetaldehyde + CoA + NAD+ <=> Acetyl-CoA + NADH + H+ (R00228, EC 1.2.1.10). Catalysed by aldehyde dehydrogenase: C3026_13625; acetaldehyde dehydrogenase / alcohol dehydrogenase: C3026_07295; acetaldehyde dehydrogenase: C3026_24890.
* Acetaldehyde <=> Acetate. Acetaldehyde + NADP+ + H2O <=> Acetate + NADPH + H+ (R00711, EC 1.2.1.-). Catalysed by aldehyde dehydrogenase: C3026_19455.
* Ethanol <=> Acetaldehyde. Ethanol + NAD+ <=> Acetaldehyde + NADH + H+ (R00754, EC 1.1.1.1). Catalysed by S-(hydroxymethyl)glutathione dehydrogenase / alcohol dehydrogenase: C3026_01755; alcohol dehydrogenase: C3026_13615; acetaldehyde dehydrogenase / alcohol dehydrogenase: C3026_07295; alcohol dehydrogenase, propanol-preferring: adhP (C3026_08570); alcohol dehydrogenase: C3026_19460.
* (R)-S-Lactoylglutathione => (R)-Lactate. (R)-S-Lactoylglutathione + H2O <=> Glutathione + (R)-Lactate (R01736, EC 3.1.2.6). Catalysed by hydroxyacylglutathione hydrolase: C3026_00990, C3026_05695.
* (R)-Lactaldehyde <=> Methylglyoxal. (R)-Lactaldehyde + NAD+ <=> Methylglyoxal + NADH + H+ (R02527, EC 1.1.1.79). Catalysed by glyoxylate/hydroxypyruvate reductase: ghrA (C3026_06295).
* Methylglyoxal => Pyruvate. Methylglyoxal + NAD+ + H2O <=> Pyruvate + NADH + H+ (R00203, EC 1.2.1.22). Catalysed by lactaldehyde dehydrogenase / glycolaldehyde dehydrogenase: C3026_08240.
* (S)-Lactaldehyde => (S)-Lactate. (S)-Lactaldehyde + NAD+ + H2O <=> (S)-Lactate + NADH + H+ (R01446, EC 1.2.1.22). Catalysed by lactaldehyde dehydrogenase / glycolaldehyde dehydrogenase: C3026_08240.
* Methylglyoxal => (R)-Lactate. (R)-Lactate <=> Methylglyoxal + H2O (R09796, EC 4.2.1.130). Catalysed by D-lactate dehydratase / protein deglycase: C3026_11115.
* (R)-S-Lactoylglutathione <=> Methylglyoxal. (R)-S-Lactoylglutathione <=> Glutathione + Methylglyoxal (R02530, EC 4.4.1.5). Catalysed by lactoylglutathione lyase: C3026_09475.

Other genes on the map
* C3026_19260: D-glycerate dehydrogenase [K00090; EC 1.1.1.79, 1.1.1.81, 1.1.1.215]

Modules complete in this genome
* Phosphate acetyltransferase-acetate kinase pathway, acetyl-CoA => acetate (M00579)
* CAM (Crassulacean acid metabolism), dark (M00168)
* Pyruvate oxidation, pyruvate => acetyl-CoA (M00307)
